Organism: Homo sapiens
Category: Metabolic

Steps:
1. NADH + Dihydroxyacetone phosphate + Hydrogen Ion => NAD + Glycerol 3-phosphate; catalyst: Glycerol-3-phosphate dehydrogenase [NAD(+)], cytoplasmic (GPD1)
2. Docosanoyl-CoA + Glycerol 3-phosphate => Coenzyme A + LPA(22:0/0:0); catalyst: Glycerol-3-phosphate acyltransferase 1, mitochondrial (GPAM)
3. Myristoleoyl-CoA + LPA(22:0/0:0) => Coenzyme A + PA(22:0/14:1(9Z)); catalyst: 1-acyl-sn-glycerol-3-phosphate acyltransferase alpha (AGPAT1)
4. PA(22:0/14:1(9Z)) + Water => DG(22:0/14:1(9Z)/0:0) + Phosphate; catalyst: Phosphatidate phosphatase LPIN1 (LPIN1)
5. DG(22:0/14:1(9Z)/0:0) + Adrenoyl-CoA => Coenzyme A + TG(22:0/14:1(9Z)/22:4(7Z,10Z,13Z,16Z)); catalyst: Diacylglycerol O-acyltransferase 1 (DGAT1)

Linked pathways:
Glycolysis via Dihydroxyacetone phosphate

Proteins:
Glycerol-3-phosphate acyltransferase 1, mitochondrial (GPAM, Q9HCL2); Glycerol-3-phosphate dehydrogenase [NAD(+)], cytoplasmic (GPD1, P21695); 1-acyl-sn-glycerol-3-phosphate acyltransferase alpha (AGPAT1, Q99943); Diacylglycerol O-acyltransferase 1 (DGAT1, O75907); Phosphatidate phosphatase LPIN1 (LPIN1, Q14693)

Metabolites:
Adrenoyl-CoA; Coenzyme A; DG(22:0/14:1(9Z)/0:0); Dihydroxyacetone phosphate; Docosanoyl-CoA; Glycerol 3-phosphate; Hydrogen Ion; LPA(22:0/0:0); Myristoleoyl-CoA; NAD; NADH; PA(22:0/14:1(9Z)); Phosphate; TG(22:0/14:1(9Z)/22:4(7Z,10Z,13Z,16Z)); Water

Description:
A triglyceride (TG, triacylglycerol, TAG, or triacylglyceride) is an ester derived from glycerol and three fatty acids. Triglycerides are the main constituents of body fat in humans and other animals, as well as vegetable fat. They are also present in the blood to enable the bidirectional transference of adipose fat and blood glucose from the liver, and are a major component of human skin oils. (Wikipedia) De novo biosynthesis of triglycerides is also known as the phosphatidic acid pathway, and it is mainly associated with the liver and adipose tissue. All membrane-localized enzymes are coloured dark green in the image. First, dihydroxyacetone phosphate (or glycerone phosphate) from glycolysis is used by the cytosolic enzyme glycerol-3-phosphate dehydrogenase [NAD(+)] to synthesize sn-glycerol 3-phosphate. Second, the mitochondrial outer membrane enzyme glycerol-3-phosphate acyltransferase esterifies an acyl-group to the sn-1 position of sn-glycerol 3-phosphate to form 1-acyl-sn-glycerol 3-phosphate (lysophosphatidic acid or LPA). The next three steps are localized to the endoplasmic reticulum membrane. The enzyme 1-acyl-sn-glycerol-3-phosphate acyltransferase converts LPA into phosphatidic acid (1,2-diacyl-sn-glycerol 3-phosphate) by esterifying an acyl-group to the sn-2 position of the glycerol backbone. Next, magnesium-dependent phosphatidate phosphatase catalyzes the conversion of phosphatidic acid into diacylglycerol. Last, the enzyme diacylglycerol O-acyltransferase synthesizes triacylglycerol from diacylglycerol and a fatty acyl-CoA.

References:
PMID 18238778, PMID 21873652, PMID 16214399, PMID 8944226, PMID 24549054, PMID 7772607, PMID 14702039, PMID 17974005

Pathway: De Novo Triacylglycerol Biosynthesis TG(22:0/14:1(9Z)/22:4(7Z,10Z,13Z,16Z)) (SMP0019646, PW020521)